BiGGr 562_61704: Alternate Carbon Metabolism (part 2 of 2)
Organism: Escherichia coli (genome 562.61704)
208 reactions and 207 genes.
The model file names no subsystems; reactions are grouped by the subsystem or pathway that their identifiers have in BiGG, VMH, KEGG or MetaCyc, so a group may be only a fragment of its pathway.

102. 3-sulfolactaldehyde reductase (3SLAR)
   hydron + NADH(2-) + 3-sulfolactaldehyde(1-) -> 3-sulfopropanediol(1-) + NAD(1-)  (cytosol)
   Genes: DLCMBDNF_04719

103. myo-Inositol:oxygen oxidoreductase (INOSTO), EC 1.13.99.1
   myo-inositol + dioxygen <-> D-glucopyranuronate + H2O + hydron  (cytosol)
   Genes: DLCMBDNF_00288
   Rhea 23696

104. ring 1,2-phenylacetyl-CoA epoxidase (NADPH) (PACCOAE)
   hydron + NADPH(4-) + dioxygen + phenylacetyl-CoA(4-) -> H2O + NADP(3-) + 2-(1,2-epoxy-1,2-dihydrophenyl)acetyl-CoA(4-)  (cytosol)
   Genes: DLCMBDNF_02670 and DLCMBDNF_02673 and DLCMBDNF_02669 and DLCMBDNF_02672 and DLCMBDNF_02671
   Rhea 32171

105. ring 1,2-epoxyphenylacetyl-CoA isomerase (oxepin-CoA forming) (REPHACCOAI)
   2-(1,2-epoxy-1,2-dihydrophenyl)acetyl-CoA(4-) <-> 2-oxepin-2(3H)-ylideneacetyl-CoA(4-)  (cytosol)
   Genes: DLCMBDNF_02667
   Rhea 31843

106. Methylmalonyl-CoA mutase (MMM)
   succinyl-CoA(5-) -> (S)-methylmalonyl-CoA(5-)  (cytosol)
   Genes: DLCMBDNF_00916

107. acetyl-CoA:acetoacetyl-CoA transferase (ACACCT), EC 2.8.3.8, 2.8.3.9
   acetoacetate + acetyl-CoA(4-) -> acetoacetyl-CoA(4-) + acetate  (cytosol)
   Genes: DLCMBDNF_02335
   Rhea 27806

108. Acetyl-CoA:hexanoate-CoA transferase (HXCT), EC 2.8.3.8
   acetyl-CoA(4-) + hexanoate -> acetate + hexanoyl-CoA(4-)  (cytosol)
   Genes: GAP

109. glucuronate isomerase (D-galacturonate) (GUI2), EC 5.3.1.12
   aldehydo-D-galacturonate <-> D-tagaturonate  (cytosol)
   Genes: DLCMBDNF_00670
   Rhea 27702

110. 2-hydroxy-6-ketonona-2,4-dienedioic acid hydrolase (HKNDDH), EC 3.7.1.14
   H2O + 2-hydroxy-6-oxonona-2,4-dienedioate -> hydron + 2-oxopent-4-enoate + succinate(2-)  (cytosol)
   Genes: DLCMBDNF_03696

111. 2-oxopent-4-enoate hydratase (OP4ENH), EC 4.2.1.80
   H2O + 2-oxopent-4-enoate -> (S)-4-hydroxy-2-oxopentanoate  (cytosol)
   Genes: DLCMBDNF_03695

112. 4-hydroxy-2-oxopentanoate aldolase (HOPNTAL), EC 4.1.2, 4.1.2.n4, 4.1.3.39
   (S)-4-hydroxy-2-oxopentanoate -> acetaldehyde + pyruvate  (cytosol)
   Genes: DLCMBDNF_03693
   Rhea 22624

113. 2-hydroxy-6-ketononotrienedioate hydrolase (HKNTDH_1), EC 3.7.1.14
   H2O + 2-hydroxy-6-oxonona-2,4,7-trienedioate -> fumarate(2-) + hydron + 2-oxopent-4-enoate  (cytosol)
   Genes: DLCMBDNF_03696

114. trehalose-6-phosphate hydrolase (TRE6PH), EC 3.2.1.122, 3.2.1.93
   H2O + alpha,alpha-trehalose 6-phosphate(2-) -> D-glucopyranose 6-phosphate(2-) + D-glucopyranose  (cytosol)
   Genes: DLCMBDNF_04273
   Rhea 23008

115. Fructoselysine phosphate deglycase (FRULYSDG)
   fructoselysine 6-phosphate(1-) + H2O <-> D-glucopyranose 6-phosphate(2-) + L-lysinium(1+)  (cytosol)
   Genes: DLCMBDNF_00406
   Rhea 28382

116. trehalose-phosphatase (TRE6PP), EC 3.1.3.12
   H2O + alpha,alpha-trehalose 6-phosphate(2-) -> phosphate + alpha,alpha-trehalose  (cytosol)
   Genes: DLCMBDNF_02125
   Rhea 23420

117. alpha,alpha-trehalase (TREH), EC 3.2.1.28
   H2O + alpha,alpha-trehalose -> 2 D-glucopyranose  (cytosol)
   Genes: DLCMBDNF_00254

118. UDPglucose 4-epimerase (UDPG4E), EC 5.1.3.2
   UDP-alpha-D-glucose(2-) <-> UDP-alpha-D-galactose(2-)  (cytosol)
   Genes: DLCMBDNF_03315
   Rhea 22168

119. hexokinase (D-mannose:ATP) (HEX4), EC 2.7.1.1, 2.7.1.7
   ATP(4-) + D-mannopyranose -> ADP(3-) + hydron + alpha-D-mannose 6-phosphate(2-)  (cytosol)

120. phosphomannomutase (PMANM), EC 5.4.2.8
   alpha-D-mannose 1-phosphate(2-) <-> alpha-D-mannose 6-phosphate(2-)  (cytosol)
   Genes: DLCMBDNF_01858

121. mannose 6-phosphate phosphatase (MN6PP)
   H2O + alpha-D-mannose 6-phosphate(2-) -> D-mannopyranose + phosphate  (cytosol)
   Genes: DLCMBDNF_03248 or DLCMBDNF_02301 or DLCMBDNF_00006 or DLCMBDNF_04774

122. L-ribulokinase (L-ribulose) (RBK_L1), EC 2.7.1.16
   ATP(4-) + L-ribulose -> ADP(3-) + hydron + L-ribulose 5-phosphate(2-)  (cytosol)
   Genes: DLCMBDNF_04005
   Rhea 22072

123. 2-dehydro-3-deoxygluconokinase (DDGLK), EC 2.7.1.178, 2.7.1.45
   2-dehydro-3-deoxy-D-gluconate + ATP(4-) -> 2-dehydro-3-deoxy-6-phosphonato-D-gluconate(3-) + ADP(3-) + hydron  (cytosol)
   Genes: DLCMBDNF_00247
   Rhea 14797

124. fructose-1-phosphate kinase (FRUK), EC 2.7.1.56
   ATP(4-) + beta-D-fructofuranose 1-phosphate(2-) -> ADP(3-) + beta-D-fructofuranose 1,6-bisphosphate(4-) + hydron  (cytosol)
   Genes: DLCMBDNF_01723
   Rhea 14213

125. L-fuculokinase (FCLK), EC 2.7.1.51
   ATP(4-) + L-fuculose -> ADP(3-) + L-fuculose 1-phosphate(2-) + hydron  (cytosol)
   Genes: DLCMBDNF_01042
   Rhea 12376

126. N-acetyl-D-mannosamine kinase (AMANK), EC 2.7.1.60
   N-acetyl-D-mannosamine + ATP(4-) -> N-acetyl-D-mannopyranosamine 6-phosphate(2-) + ADP(3-) + hydron  (cytosol)
   Genes: DLCMBDNF_00544

127. N-acetylmannosamine 6-phosphate epimerase (AMANAPEr), EC 5.1.3.9
   N-acetyl-D-mannopyranosamine 6-phosphate(2-) <-> N-acetyl-D-glucosamine 6-phosphate(2-)  (cytosol)
   Genes: DLCMBDNF_00543

128. N-acetylglucosamine-6-phosphate deacetylase (AGDC), EC 3.5.1.25
   N-acetyl-D-glucosamine 6-phosphate(2-) + H2O -> acetate + alpha-D-glucosamine 6-phosphate(1-)  (cytosol)
   Genes: DLCMBDNF_03396

129. glucosamine-6-phosphate deaminase (G6PDA), EC 3.5.99.6
   alpha-D-glucosamine 6-phosphate(1-) + H2O -> beta-D-fructofuranose 6-phosphate(2-) + ammonium  (cytosol)
   Genes: DLCMBDNF_03395
   Rhea 12172

130. 2-dehydro-3-deoxygalactonokinase (DDGALK), EC 2.7.1.178, 2.7.1.58
   2-dehydro-3-deoxy-D-galactonate + ATP(4-) -> 6-phosphonato-2-dehydro-3-deoxy-D-galactate(3-) + ADP(3-) + hydron  (cytosol)
   Genes: DLCMBDNF_01921
   Rhea 16525

131. Fructoselysine Kinase (FRULYSK)
   ATP(4-) + fructosyllysine(1+) -> ADP(3-) + fructoselysine 6-phosphate(1-) + hydron  (cytosol)
   Genes: DLCMBDNF_00404
   Rhea 28378

132. ribose 1-phosphokinase (R1PK)
   ATP(4-) + alpha-D-ribose 1-phosphate(2-) -> ADP(3-) + hydron + alpha-D-ribose 1,5-bisphosphate(4-)  (cytosol)
   Rhea 29775

133. ribose-1,5-bisphosphokinase (R15BPK), EC 2.7.4.23
   ATP(4-) + alpha-D-ribose 1,5-bisphosphate(4-) -> ADP(3-) + 5-O-phosphonato-alpha-D-ribofuranosyl diphosphate(5-)  (cytosol)
   Genes: DLCMBDNF_04485
   Rhea 20109

134. Allose kinase (ALLK), EC 2.7.1.55
   aldehydo-D-allose + ATP(4-) -> ADP(3-) + D-allose 6-phosphate(2-) + hydron  (cytosol)
   Genes: DLCMBDNF_04495
   Rhea 14805

135. Allose 6-phosphate isomerase (ALLPI), EC 5.3.1.6
   D-allose 6-phosphate(2-) <-> D-psicose 6-phosphate(2-)  (cytosol)
   Genes: DLCMBDNF_04489
   Rhea 28430

136. rhamnulokinase (RMK), EC 2.7.1.5
   ATP(4-) + L-rhamnulose -> ADP(3-) + hydron + L-rhamnulose 1-phosphate(2-)  (cytosol)
   Genes: DLCMBDNF_04691
   Rhea 20117

137. L-xylulokinase (XYLK2), EC 2.7.1.53
   ATP(4-) + L-xylulose -> ADP(3-) + hydron + L-xylulose 5-phosphate(2-)  (cytosol)
   Genes: DLCMBDNF_04005 or DLCMBDNF_00189
   Rhea 18869

138. 6-deoxy-6-sulfofructose kinase (6D6SFK)
   ATP(4-) + 6-deoxy-6-sulfo-D-fructofuranose(1-) -> ADP(3-) + hydron + 6-deoxy-6-sulfo-D-fructofuranose 1-phosphate(3-)  (cytosol)
   Genes: DLCMBDNF_04718
   Rhea 40443

139. 6-deoxy-6-sulfofructose-1-phosphate aldolase (6D6SPA)
   6-deoxy-6-sulfo-D-fructofuranose 1-phosphate(3-) -> glycerone phosphate(2-) + 3-sulfolactaldehyde(1-)  (cytosol)
   Genes: DLCMBDNF_04720

140. ?-D-ribose 1-methylphosphonate 5-triphosphate synthase (ARMEPNS)
   ATP(4-) + methylphosphonate(1-) -> adenine + alpha-D-ribose 1-methylphosphonate 5-triphosphate(5-)  (cytosol)
   Genes: DLCMBDNF_04483 and DLCMBDNF_04479 and DLCMBDNF_04480 and DLCMBDNF_04478
   Rhea 34679

141. RPnTP hydrolase (RPNTPH)
   H2O + alpha-D-ribose 1-methylphosphonate 5-triphosphate(5-) -> hydron + diphosphate(3-) + alpha-D-ribose 1-methylphosphonate 5-phosphate(3-)  (cytosol)
   Genes: DLCMBDNF_04484
   Rhea 34683

142. carbon-phosphorous lyase (CPL)
   alpha-D-ribose 1-methylphosphonate 5-phosphate(3-) -> methane + 5-phosphonato-alpha-D-ribose cyclic-1,2-phosphate(3-)  (cytosol)
   Genes: DLCMBDNF_04481

143. 5-phospho-?-D-ribosyl 1,2-cyclic phosphate phosphodiesterase (PRCPD)
   H2O + 5-phosphonato-alpha-D-ribose cyclic-1,2-phosphate(3-) -> hydron + alpha-D-ribose 1,5-bisphosphate(4-)  (cytosol)
   Genes: DLCMBDNF_04487
   Rhea 34795

144. arabinose-5-phosphate isomerase (A5PISO), EC 5.3.1.13
   D-ribulose 5-phosphate(2-) <-> aldehydo-D-arabinose 5-phosphate(2-)  (cytosol)
   Genes: DLCMBDNF_00563 or DLCMBDNF_01143
   Rhea 23104

145. L-rhamnose isomerase (RMI), EC 5.3.1.14
   L-rhamnopyranose <-> L-rhamnulose  (cytosol)
   Genes: DLCMBDNF_04692
   Rhea 23160

146. L(+)-tartrate dehydratase (TARTD), EC 4.2.1.32
   L-tartrate(2-) -> H2O + oxaloacetate(2-)  (cytosol)
   Genes: DLCMBDNF_00699 and DLCMBDNF_00700
   Rhea 15413

147. D-mannonate hydrolyase (MNNH), EC 4.2.1.8
   D-mannonate -> 2-dehydro-3-deoxy-D-gluconate + H2O  (cytosol)
   Genes: DLCMBDNF_04149
   Rhea 20097

148. altronate hydrolase (ALTRH), EC 4.2.1.7
   D-altronate -> 2-dehydro-3-deoxy-D-gluconate + H2O  (cytosol)
   Genes: DLCMBDNF_00671
   Rhea 15957

149. b-galactosidase (LACZ), EC 3.2.1.108, 3.2.1.23
   H2O + lactose -> alpha-D-galactose + D-glucopyranose  (cytosol)
   Genes: DLCMBDNF_03701

150. xylose isomerase (XYLI1), EC 5.3.1.5
   D-xylopyranose <-> D-xylulose  (cytosol)
   Genes: DLCMBDNF_00204

151. Phosphoglycolate phosphatase (PGLYCP), EC 3.1.3.18
   2-phosphonatoglycolate(3-) + H2O -> glycolate + phosphate  (cytosol)
   Genes: DLCMBDNF_00393
   Rhea 14369

152. Glycolate oxidase (GLYCTO2)
   glycolate + ubiquinone-8 -> glyoxylate + ubiquinol-8  (cytosol)
   Genes: DLCMBDNF_00781 and DLCMBDNF_00782 and DLCMBDNF_00783

153. Glycolate oxidase (GLYCTO3)
   glycolate + menaquinone-8 -> glyoxylate + menaquinol-8  (cytosol)
   Genes: DLCMBDNF_00781 and DLCMBDNF_00782 and DLCMBDNF_00783

154. Glycolate oxidase (GLYCTO4)
   2-demethylmenaquinone-8 + glycolate -> 2-demethylmenaquinol-8 + glyoxylate  (cytosol)
   Genes: DLCMBDNF_00781 and DLCMBDNF_00782 and DLCMBDNF_00783

155. adenosine hydrolase (ADNUC), EC 3.2.2.1, 3.2.2.7, 3.2.2.8
   adenosine + H2O -> adenine + D-ribofuranose  (cytosol)
   Genes: DLCMBDNF_04037
   Rhea 18669

156. L-arabinose isomerase (ARAI), EC 5.3.1.4, 5.3.1.5
   aldehydo-L-arabinose <-> L-ribulose  (cytosol)
   Genes: DLCMBDNF_04006

157. L-fucose isomerase (FCI), EC 5.3.1.3
   alpha-L-fucose <-> L-fuculose  (cytosol)
   Genes: DLCMBDNF_01043

158. 2-O-alpha-mannosyl-6-phosphate-D-glycerate hydrolase (MANPGH), EC 3.2.1.170
   H2O + 2-O-(6-phospho-alpha-D-mannosyl)-D-glycerate -> D-glycerate + alpha-D-mannose 6-phosphate(2-)  (cytosol)
   Genes: DLCMBDNF_03343
   Rhea 27866

159. N-acetylmuramate 6-phosphate hydrolase (ACM6PH), EC 4.2.1.126
   N-acetyl-beta-muramate 6-phosphate + H2O -> N-acetyl-D-glucosamine 6-phosphate(2-) + (R)-lactate  (cytosol)
   Genes: DLCMBDNF_01388

160. Cytidine hydrolase (CYTDH), EC 3.2.2.3, 3.2.2.8
   cytidine + H2O -> cytosine + D-ribofuranose  (cytosol)
   Genes: DLCMBDNF_01729 or DLCMBDNF_03418 or DLCMBDNF_04037
   Rhea 27958

161. Taurine dioxygenase (TAUDO), EC 1.14.11.17
   2-oxoglutarate(2-) + dioxygen + taurine -> ammonioacetaldehyde + CO2 + hydron + sulfite + succinate(2-)  (cytosol)
   Genes: DLCMBDNF_03680

162. phosphopentomutase 2 (deoxyribose) (PPM2), EC 5.4.2.7
   2-deoxy-alpha-D-ribose 1-phosphate(2-) <-> 2-deoxy-D-ribofuranose 5-phosphate(2-)  (cytosol)
   Genes: DLCMBDNF_04083
   Rhea 27658

163. deoxyribose-phosphate aldolase (DRPA), EC 4.1.2.4
   2-deoxy-D-ribofuranose 5-phosphate(2-) -> acetaldehyde + glyceraldehyde 3-phosphate(2-)  (cytosol)
   Genes: DLCMBDNF_04085

164. N-Acetylneuraminate lyase (ACNML), EC 4.1.3.3
   N-acetyl-beta-neuraminate -> N-acetyl-D-mannosamine + pyruvate  (cytosol)
   Genes: DLCMBDNF_00541

165. glucarate dehydratase (GLCRD), EC 4.2.1.40
   D-glucarate(2-) -> 5-dehydro-4-deoxy-D-glucarate(2-) + H2O  (cytosol)
   Genes: DLCMBDNF_01057 or DLCMBDNF_01058
   Rhea 14573

166. 5-dehydro-4-deoxyglucarate aldolase (GLCRAL), EC 4.1.2.20
   5-dehydro-4-deoxy-D-glucarate(2-) -> 2-hydroxy-3-oxopropanoate + pyruvate  (cytosol)
   Genes: DLCMBDNF_00637
   Rhea 27726

167. hydroxypyruvate isomerase (HPYRI), EC 5.3.1.22
   3-hydroxypyruvate <-> 2-hydroxy-3-oxopropanoate  (cytosol)
   Genes: DLCMBDNF_03541
   Rhea 11952

168. Arbutin 6-phosphate glucohydrolase (AB6PGH), EC 3.2.1.86
   arbutin 6-phosphate(2-) + H2O -> D-glucopyranose 6-phosphate(2-) + hydroquinone  (cytosol)
   Genes: DLCMBDNF_00931 or DLCMBDNF_04886 or DLCMBDNF_01135

169. Phytase (periplasm) (PHYTSpp)
   6 H2O + myo-inositol hexakisphosphate(12-) -> myo-inositol + 6 phosphate  (periplasm)
   Genes: DLCMBDNF_03056

170. alpha,alpha-trehalase (periplasm) (TREHpp), EC 3.2.1.28
   H2O + alpha,alpha-trehalose -> 2 D-glucopyranose  (periplasm)
   Genes: DLCMBDNF_02839

171. Lyxose isomerase (LYXI), EC 5.3.1.-
   L-lyxopyranose -> L-xylulose  (cytosol)
   Genes: DLCMBDNF_04692
   Rhea 28058

172. aldose-1-epimerase (GALM2pp), EC 5.1.3.3
   beta-D-galactose -> alpha-D-galactose  (periplasm)
   Genes: DLCMBDNF_03318
   Rhea 28675

173. UDPgalactose pyrophosphohydrolase (UDPGALPpp), EC 3.6.1.45
   H2O + UDP-alpha-D-galactose(2-) -> alpha-D-galactose 1-phosphate(2-) + 2 hydron + uridine 5'-monophosphate(2-)  (periplasm)
   Genes: DLCMBDNF_03571

174. D-galactose 1-phosphatase (GAL1PPpp), EC 3.1.3.94
   alpha-D-galactose 1-phosphate(2-) + H2O -> alpha-D-galactose + phosphate  (periplasm)
   Genes: DLCMBDNF_03035

175. UDP-N-acetyl-D-glucosamine pyrophosphohydrolase (periplasm) (UACGAMPpp), EC 3.6.1.45
   H2O + UDP-N-acetyl-alpha-D-glucosamine(2-) -> N-acetyl-alpha-D-glucosamine 1-phosphate(2-) + 2 hydron + uridine 5'-monophosphate(2-)  (periplasm)
   Genes: DLCMBDNF_03571
   Rhea 29547

176. N-acetyl-D-glucosamine 1-phosphatase (periplasm) (ACGAM1PPpp), EC 3.1.3.10
   N-acetyl-alpha-D-glucosamine 1-phosphate(2-) + H2O -> N-acetyl-D-glucosamine + phosphate  (periplasm)

177. UDP-N-acetyl-D-galactosamine pyrophosphohydrolase (periplasm) (UACGALPpp), EC 3.6.1.45
   H2O + UDP-N-acetyl-alpha-D-galactosamine(2-) -> N-acetyl-alpha-D-galactosamine 1-phosphate(2-) + 2 hydron + uridine 5'-monophosphate(2-)  (periplasm)
   Genes: DLCMBDNF_03571
   Rhea 29851

178. N-acetyl-D-galactosamine 1-phosphatase (periplasm) (ACGAL1PPpp), EC 3.1.3.10
   N-acetyl-alpha-D-galactosamine 1-phosphate(2-) + H2O -> N-acetyl-alpha-D-galactosamine + phosphate  (periplasm)

179. UDP-D-glucuronate pyrophosphohydrolase (periplasm) (UGLCURPpp)
   H2O + UDP-alpha-D-glucuronate(3-) -> 1-phosphonato-alpha-D-glucuronate(3-) + 2 hydron + uridine 5'-monophosphate(2-)  (periplasm)
   Genes: DLCMBDNF_03571
   Rhea 29559

180. Glucuronate 1-phosphate phosphatase (periplasm) (GUR1PPpp)
   1-phosphonato-alpha-D-glucuronate(3-) + H2O -> D-glucopyranuronate + phosphate  (periplasm)

181. b-galactosidase (LACZpp), EC 3.2.1.108, 3.2.1.23
   H2O + lactose -> alpha-D-galactose + D-glucopyranose  (periplasm)
   Genes: DLCMBDNF_01758

182. L-fucose isomerase (ARABDI), EC 5.3.1.3
   D-arabinopyranose <-> D-ribulose  (cytosol)
   Genes: DLCMBDNF_01043
   Rhea 13849

183. ribose 5-phosphate phosphatase (R5PPpp)
   H2O + D-ribofuranose 5-phosphate(2-) -> phosphate + D-ribofuranose  (periplasm)
   Genes: DLCMBDNF_04526 or DLCMBDNF_03668
   Rhea 29471

184. Uridine hydrolase (URIH), EC 3.2.2.3
   H2O + uridine -> D-ribofuranose + uracil  (cytosol)
   Genes: DLCMBDNF_01729 or DLCMBDNF_03418 or DLCMBDNF_04037
   Rhea 15577

185. galactarate dehydratase (GALCTD), EC 4.2.1.42
   galactarate(2-) -> 5-dehydro-4-deoxy-D-glucarate(2-) + H2O  (cytosol)
   Genes: DLCMBDNF_00635
   Rhea 16005

186. glycerol 2-phosphate phosphatase (periplasmic) (G2PPpp), EC 3.1.3.19
   glycerol 2-phosphate(2-) + H2O -> glycerol + phosphate  (periplasm)
   Genes: DLCMBDNF_04526 or DLCMBDNF_03668
   Rhea 13105

187. UDPglucose pyrophosphohydrolase (UDPGPpp), EC 3.6.1.45, 3.6.1.8, 3.6.1.9
   H2O + UDP-alpha-D-glucose(2-) -> D-glucopyranose 1-phosphate(2-) + 2 hydron + uridine 5'-monophosphate(2-)  (periplasm)
   Genes: DLCMBDNF_03571

188. galactonate dehydratase (GALCTND), EC 4.2.1.140, 4.2.1.6
   D-galactonate -> 2-dehydro-3-deoxy-D-galactonate + H2O  (cytosol)
   Genes: DLCMBDNF_01919
   Rhea 18649

189. 2-deoxyglucose-6-phosphatase (2DOXG6PP), EC 3.1.3.68
   2-deoxy-D-glucopyranose 6-phosphate(2-) + H2O -> 2-deoxy-D-glucopyranose + phosphate  (cytosol)
   Genes: DLCMBDNF_04774 or DLCMBDNF_02301 or DLCMBDNF_01611 or DLCMBDNF_03604
   Rhea 22236

190. 6-phospho-beta-glucosidase (BGLA1)
   6-phosphonato-beta-D-glucosyl-(1->4)-D-glucose(2-) + H2O -> D-glucopyranose 6-phosphate(2-) + D-glucopyranose  (cytosol)
   Genes: DLCMBDNF_02293 or DLCMBDNF_01135 or DLCMBDNF_04886
   Rhea 10772

191. D(-)-tartrate dehydratase (DTARTD), EC 4.2.1.81
   D-tartrate(2-) -> H2O + oxaloacetate(2-)  (cytosol)
   Genes: DLCMBDNF_04456
   Rhea 18289

192. fructoselysine 3-epimerase (FRULYSE)
   psicosyllysine(1+) <-> fructosyllysine(1+)  (cytosol)
   Genes: DLCMBDNF_00405
   Rhea 28390

193. cyclic bis(3->5')diguanylate phosphodiesterase (CDGUNPD)
   c-di-GMP(2-) + H2O -> pGpG(3-) + hydron  (cytosol)
   Genes: DLCMBDNF_01317 or DLCMBDNF_02571 or DLCMBDNF_00248 or DLCMBDNF_02748 or DLCMBDNF_03733
   Rhea 24902

194. Phosphogluconate phosphatase (GNP)
   6-phosphonatooxy-D-gluconate + H2O -> D-gluconate + phosphate  (cytosol)
   Genes: DLCMBDNF_04892 or DLCMBDNF_01162

195. glycerol-2-phosphate phosphatase (G2PP), EC 3.1.3.19
   glycerol 2-phosphate(2-) + H2O -> glycerol + phosphate  (cytosol)
   Genes: DLCMBDNF_01286
   Rhea 13105

196. 2-hydroxyethyldisulfide reductase (2HESR)
   2,2'-dithiodiethanol + 2 glutathionate(1-) -> glutathione disulfide(2-) + 2 mercaptoethanol  (cytosol)
   Genes: DLCMBDNF_00764 or DLCMBDNF_01602

197. phenylhydantoinase (PHDA)
   D-5-phenylhydantoin + H2O -> N-carbamoyl-D-phenylglycine  (cytosol)
   Genes: DLCMBDNF_00960
   Rhea 51664

198. hydroxyphenylacetyl-CoA thioesterase (HPACOAT)
   3,4-dihydroxyphenylacetyl-CoA(4-) + H2O -> (3,4-dihydroxyphenyl)acetate + coenzyme A(4-) + hydron  (cytosol)
   Genes: DLCMBDNF_02665
   Rhea 70419

199. chito-oligosaccharide mono-deacetylase (DC6PDA)
   diacetylchitobiose-6'-phosphate(2-) + H2O -> acetate + N'-monoacetylchitobiose-6'-phosphate(1-)  (cytosol)
   Genes: DLCMBDNF_02294
   Rhea 35083

200. monoacetylchitobiose-6-phosphate hydrolase (MC6PH)
   H2O + N'-monoacetylchitobiose-6'-phosphate(1-) -> N-acetyl-D-glucosamine 6-phosphate(2-) + 2-ammonio-2-deoxy-D-glucopyranose  (cytosol)
   Genes: DLCMBDNF_02293
   Rhea 35087

201. erythrose-4-phosphate phosphatase (E4PP)
   D-erythrose 4-phosphate(2-) + H2O -> D-erythrose + phosphate  (cytosol)
   Genes: DLCMBDNF_03248 or DLCMBDNF_01611 or DLCMBDNF_01162 or DLCMBDNF_04774 or DLCMBDNF_02301
   Rhea 66376

202. Ribulose-5-Phosphate Phosphatase (RU5PP)
   H2O + D-ribulose 5-phosphate(2-) -> phosphate + D-ribulose  (cytosol)
   Genes: DLCMBDNF_01611

203. 3-phosphohydroxypyruvate phosphatase (HPYRP)
   3-phosphonatooxypyruvate(3-) + H2O -> 3-hydroxypyruvate + phosphate  (cytosol)
   Genes: DLCMBDNF_02210
   Rhea 35543

204. sulfoquinovosidase (SQGH)
   H2O + 3-(alpha-D-6-sulfoquinovosyl)-sn-glycerol(1-) -> glycerol + 6-sulfo-alpha-D-quinovose(1-)  (cytosol)
   Genes: DLCMBDNF_04723
   Rhea 70727

205. sulfoquinovose isomerase (SQVOSI)
   6-sulfo-alpha-D-quinovose(1-) -> 6-deoxy-6-sulfo-D-fructofuranose(1-)  (cytosol)
   Genes: DLCMBDNF_04721

206. D-fructose 1-phosphate phosphatase (F1PP)
   beta-D-fructofuranose 1-phosphate(2-) + H2O -> beta-D-fructofuranose + phosphate  (cytosol)
   Genes: DLCMBDNF_01162 or DLCMBDNF_01611 or DLCMBDNF_03248 or DLCMBDNF_00006

207. D-xylonate dehydratase (DXYLTD)
   D-xylonate <-> 2-dehydro-3-deoxy-D-arabinonate + H2O  (cytosol)
   Genes: GAP
   Rhea 19157

208. L-rhamnonate dehydratase (RHMND)
   L-rhamnonate <-> H2O + 2-dehydro-3-deoxy-L-rhamnonate  (cytosol)
   Genes: GAP
   Rhea 23080